Histidine metabolism in an organism or community that the file does not name
Subsystem of SRR9206197.asm1 (Gibbons-Lab/2021_microbiome_course_data), a genome-scale metabolic model of an organism or community that the file does not name. It holds 18 reactions and 16 genes.
The model file names no subsystems; reactions are grouped by the subsystem or pathway that their identifiers have in BiGG, VMH, KEGG or MetaCyc, so a group may be only a fragment of its pathway.

- N-Formyl-L-glutamate + H2O => Formate + L-Glutamate + H+ in the cytosol. N Formyl L glutamate amidohydrolase, no gene assigned.
- L-Glutamate + 3-(Imidazol-4-yl)-2-oxopropyl phosphate => 2-Oxoglutarate + L-Histidinol phosphate in the cytosol. Histidinol-phosphate transaminase (EC 2.6.1.9), encoded by k141_24_131 or k141_78_62 or (k141_24_131 and k141_65_11).
- H2O + L-Histidinol phosphate => L-Histidinol + Phosphate in the cytosol. Histidinol-phosphatase (EC 3.1.3.15), encoded by k141_109_42 or k141_78_61.
- H2O + L-Histidinol + 2 NAD+ => 3 H+ + L-Histidine + 2 NADH in the cytosol. Histidinol dehydrogenase, cytosol (EC 1.1.1.23), encoded by k141_78_63.
- L-Histidine => Ammonium + Urocanate in the cytosol. Histidase r (EC 4.3.1.3), encoded by k141_117_15.
- H2O + Urocanate => 4-Imidazolone-5-propanoate in the cytosol. Urocanase (EC 4.2.1.49), encoded by k141_117_19.
- 4-Imidazolone-5-propanoate + H2O => N-Formimidoyl-L-glutamate in the cytosol. Imidazolonepropionase (EC 3.5.2.7), encoded by k141_117_17.
- N-Formimidoyl-L-glutamate + 5,6,7,8-Tetrahydrofolate => 5-Formiminotetrahydrofolate + L-Glutamate in the cytosol. Formimidoyltransferase cyclodeaminase (EC 2.1.2.5, 4.3.1.4), encoded by k141_117_18.
- H2O + L-Histidinol + 2 NAD+ => 3 H+ + L-Histidine + 2 NADH in the cytosol. Histidinol dehydrogenase (EC 1.1.1.23), encoded by k141_78_63.
- L-Histidinol + NAD+ <=> H+ + L-histidinal + NADH in the cytosol. Histidinol dehydrogenase step (Histidinal forming), encoded by k141_78_63.
- H2O + L-histidinal + NAD+ => 2 H+ + L-Histidine + NADH in the cytosol. Histidinol dehydrogenase (histidine forming), encoded by k141_78_63.
- ATP + Alpha-D-Ribose 5-phosphate <=> AMP + H+ + 5-Phospho-alpha-D-ribose 1-diphosphate in the cytosol. Phosphoribosylpyrophosphate synthetase (EC 2.7.6.1), encoded by k141_100_60.
- ATP + 5-Phospho-alpha-D-ribose 1-diphosphate => Diphosphate + 1-(5-Phosphoribosyl)-ATP in the cytosol. ATP phosphoribosyltransferase (EC 2.4.2.17), encoded by k141_78_64.
- H2O + 1-(5-Phosphoribosyl)-ATP => H+ + Diphosphate + 1-(5-Phosphoribosyl)-AMP in the cytosol. Phosphoribosyl-ATP pyrophosphatase (EC 3.6.1.31), encoded by k141_24_134 or k141_49_111 or k141_78_63.
- H2O + 1-(5-Phosphoribosyl)-AMP => 1-(5-Phosphoribosyl)-5-[(5-phosphoribosylamino)methylideneamino]imidazole-4-carboxamide in the cytosol. Phosphoribosyl-AMP cyclohydrolase (EC 3.5.4.19), encoded by k141_24_134 or k141_78_63.
- 1-(5-Phosphoribosyl)-5-[(5-phosphoribosylamino)methylideneamino]imidazole-4-carboxamide <=> 5-[(5-phospho-1-deoxyribulos-1-ylamino)methylideneamino]-1-(5-phosphoribosyl)imidazole-4-carboxamide in the cytosol. 1-(5-phosphoribosyl)-5-[(5-phosphoribosylamino)methylideneamino)imidazole-4-carboxamide isomerase (EC 5.3.1.16), encoded by k141_24_132.
- L-Glutamine + 5-[(5-phospho-1-deoxyribulos-1-ylamino)methylideneamino]-1-(5-phosphoribosyl)imidazole-4-carboxamide => 5-Amino-1-(5-Phospho-D-ribosyl)imidazole-4-carboxamide + D-erythro-1-(Imidazol-4-yl)glycerol 3-phosphate + L-Glutamate + H+ in the cytosol. Imidazole-glycerol-3-phosphate synthase (EC 2.4.2.-, 4.1.3.-), encoded by k141_24_131 or k141_24_133 or (k141_24_131 and k141_24_133).
- D-erythro-1-(Imidazol-4-yl)glycerol 3-phosphate => H2O + 3-(Imidazol-4-yl)-2-oxopropyl phosphate in the cytosol. Imidazoleglycerol-phosphate dehydratase (EC 4.2.1.19), encoded by k141_78_61.